One subsystem of 376_genome (pavan-kumar-s/community_modelling), a genome-scale metabolic model of an organism or community that the file does not name: 57 reactions and 7 genes.

reaction | equation | compartment | EC | gene rule | PMID
Dodecanoyl-[acyl-carrier protein]:malonyl-CoA C-acyltransferase(decarboxylating, oxoacyl- and enoyl-reducing) | H+ + NADH + (2E)-Dodecenoyl-[acp] → NAD + Dodecanoyl-ACP | cytosol | 2.3.1.86 | NODE_8_175682_177280 | -
dodecanoyl-[acyl-carrier-protein]:malonyl-[acyl-carrier-protein] C-acyltransferase (decarboxylating) | H+ + Dodecanoyl-ACP + Malonyl-acyl-carrierprotein- → CO2 + 3-oxotetradecanoyl-acp + ACP | cytosol | 2.3.1.86 | NODE_8_175682_177280 or NODE_1_840636_839386 or NODE_10_102684_103895 or NODE_12_46972_45974 or NODE_4_289058_290056 | -
(3R)-3-Hydroxytetradecanoyl-[acyl-carrier-protein]:NADP+ oxidoreductase | NADP + HMA ⇌ H+ + NADPH + 3-oxotetradecanoyl-acp | cytosol | 2.3.1.86 | NODE_8_175682_177280 or NODE_1_1380870_1381604 | -
(3R)-3-Hydroxybutanoyl-[acyl-carrier-protein] hydro-lyase | (R)-3-Hydroxybutanoyl-[acyl-carrier protein] → H2O + But-2-enoyl-[acyl-carrier protein] | cytosol | 4.2.1.59, 4.2.1.58, 4.2.1.60, 4.2.1.61 | NODE_2_903050_904432 | -
Butyryl-[acyl-carrier protein]:malonyl-CoA C-acyltransferase(decarboxylating, oxoacyl- and enoyl-reducing) | H+ + NADH + But-2-enoyl-[acyl-carrier protein] → NAD + Butyryl-ACP | cytosol | 2.3.1.86 | NODE_8_175682_177280 | -
butyryl-[acyl-carrier protein]:malonyl-[acyl-carrier-protein] C-acyltransferase (decarboxylating) | H+ + Butyryl-ACP + Malonyl-acyl-carrierprotein- → CO2 + 3-Oxohexanoyl-[acp] + ACP | cytosol | 2.3.1.86 | NODE_8_175682_177280 or NODE_1_840636_839386 or NODE_10_102684_103895 or NODE_12_46972_45974 or NODE_4_289058_290056 | -
(3R)-3-Hydroxyhexanoyl-[acyl-carrier-protein]:NADP+ oxidoreductase | NADP + D-3-Hydroxyhexanoyl-[acp] ⇌ H+ + NADPH + 3-Oxohexanoyl-[acp] | cytosol | 2.3.1.86 | NODE_8_175682_177280 or NODE_1_1380870_1381604 | -
3-hydroxyacyl-[acyl-carrier-protein] dehydratase (n-C4:0) | (R)-3-Hydroxyacyl-[acyl-carrier protein] ⇌ H2O + But-2-enoyl-[acyl-carrier protein] | cytosol | 4.2.1.59, 4.2.1.58, 4.2.1.60, 4.2.1.61 | NODE_2_903050_904432 | -
(3R)-3-Hydroxybutanoyl-[acyl-carrier-protein] hydro-lyase | D-3-Hydroxyhexanoyl-[acp] ⇌ H2O + (2E)-Hexenoyl-[acp] | cytosol | 4.2.1.59, 4.2.1.58, 4.2.1.60, 4.2.1.61 | NODE_8_175682_177280 or NODE_2_903050_904432 | -
Hexanoyl-[acyl-carrier protein]:malonyl-CoA C-acyltransferase(decarboxylating, oxoacyl- and enoyl-reducing) | H+ + NADH + (2E)-Hexenoyl-[acp] → NAD + Hexanoyl-ACP | cytosol | 2.3.1.86 | NODE_8_175682_177280 | -
hexanoyl-[acyl-carrier protein]:malonyl-[acyl-carrier-protein] C-acyltransferase (decarboxylating) | H+ + Hexanoyl-ACP + Malonyl-acyl-carrierprotein- → CO2 + 3-oxooctanoyl-acp + ACP | cytosol | 2.3.1.86 | NODE_8_175682_177280 or NODE_1_840636_839386 or NODE_10_102684_103895 or NODE_12_46972_45974 or NODE_4_289058_290056 | -
(3R)-3-Hydroxyoctanoyl-[acyl-carrier-protein]:NADP+ oxidoreductase | NADP + (R)-3-Hydroxyoctanoyl-[acyl-carrier protein] ⇌ H+ + NADPH + 3-oxooctanoyl-acp | cytosol | 2.3.1.86 | NODE_8_175682_177280 or NODE_1_1380870_1381604 | -
(3R)-3-Hydroxypalmitoyl-[acyl-carrier-protein] hydro-lyase | R-3-hydroxypalmitoyl-acyl-carrierprotein- ⇌ H2O + (2E)-Hexadecenoyl-[acp] | cytosol | 4.2.1.59, 4.2.1.58, 4.2.1.60, 4.2.1.61 | NODE_8_175682_177280 or NODE_2_903050_904432 | -
Hexadecanoyl-[acyl-carrier protein]:malonyl-CoA C-acyltransferase(decarboxylating, oxoacyl- and enoyl-reducing) | H+ + NADH + (2E)-Hexadecenoyl-[acp] → NAD + hexadecanoyl-acp | cytosol | 2.3.1.86 | NODE_8_175682_177280 | -
trans hexadecenoyl-[acp] reductase | H+ + NADH + (2E)-Hexadecenoyl-[acp] → NAD + Palmitoyl-ACP | cytosol | 1.3.1.9 | - | -
3-oxoacyl-[acyl-carrier-protein] synthase (n-C18:0) | H+ + Malonyl-acyl-carrierprotein- + Palmitoyl-ACP → CO2 + ACP + 3-Oxooctadecanoyl-[acyl-carrier protein] | cytosol | 2.3.1.179, 2.3.1.41 | NODE_1_840636_839386 or NODE_10_102684_103895 | -
3-oxoacyl-[acyl-carrier-protein] reductase (n-C18:0) | H+ + NADPH + 3-Oxooctadecanoyl-[acyl-carrier protein] ⇌ NADP + R-3-Hydroxyoctadecanoyl-acyl-carrierprotein- | cytosol | 1.1.1.100 | NODE_1_1380870_1381604 | -
3-hydroxyacyl-[acyl-carrier-protein] dehydratase (n-C18:0) | R-3-Hydroxyoctadecanoyl-acyl-carrierprotein- → H2O + trans-octadec-2-enoyl-[acyl-carrier protein] | cytosol | 4.2.1.59, 4.2.1.58, 4.2.1.60, 4.2.1.61 | NODE_2_903050_904432 | -
(3R)-3-Hydroxybutanoyl-[acyl-carrier-protein] hydro-lyase | (R)-3-Hydroxyoctanoyl-[acyl-carrier protein] → H2O + (2E)-Octenoyl-[acp] | cytosol | 4.2.1.59, 4.2.1.58, 4.2.1.60, 4.2.1.61 | NODE_8_175682_177280 or NODE_2_903050_904432 | -
Octanoyl-[acyl-carrier protein]:malonyl-CoA C-acyltransferase(decarboxylating, oxoacyl- and enoyl-reducing) | H+ + NADH + (2E)-Octenoyl-[acp] → NAD + Octanoyl-ACP | cytosol | 2.3.1.86 | NODE_8_175682_177280 | -
Octanoyl-[acyl-carrier protein]:malonyl-[acyl-carrier-protein] C-acyltransferase (decarboxylating) | H+ + Octanoyl-ACP + Malonyl-acyl-carrierprotein- → CO2 + 3-oxodecanoyl-acp + ACP | cytosol | 2.3.1.86 | NODE_8_175682_177280 or NODE_1_840636_839386 or NODE_10_102684_103895 or NODE_12_46972_45974 or NODE_4_289058_290056 | -
(3R)-3-Hydroxydecanoyl-[acyl-carrier-protein]:NADP+ oxidoreductase | H+ + NADPH + 3-oxodecanoyl-acp → NADP + (R)-3-Hydroxydecanoyl-[acyl-carrier protein] | cytosol | 2.3.1.86 | NODE_8_175682_177280 or NODE_1_1380870_1381604 | -
(3R)-3-Hydroxybutanoyl-[acyl-carrier-protein] hydro-lyase | (R)-3-Hydroxydecanoyl-[acyl-carrier protein] ⇌ H2O + (2E)-Decenoyl-[acp] | cytosol | 4.2.1.59, 4.2.1.58, 4.2.1.60, 4.2.1.61 | NODE_8_175682_177280 or NODE_2_903050_904432 | -
Decanoyl-[acyl-carrier protein]:malonyl-CoA C-acyltransferase(decarboxylating, oxoacyl- and enoyl-reducing) | H+ + NADH + (2E)-Decenoyl-[acp] → NAD + Decanoyl-ACP | cytosol | 2.3.1.86 | NODE_8_175682_177280 | -
Decanoyl-[acyl-carrier protein]:malonyl-[acyl-carrier-protein] C-acyltransferase (decarboxylating) | H+ + Decanoyl-ACP + Malonyl-acyl-carrierprotein- → CO2 + 3-oxododecanoyl-acp + ACP | cytosol | 2.3.1.86 | NODE_8_175682_177280 or NODE_1_840636_839386 or NODE_10_102684_103895 or NODE_12_46972_45974 or NODE_4_289058_290056 | -
(3R)-3-Hydroxydodecanoyl-[acyl-carrier-protein]:NADP+ oxidoreductase | NADP + D-3-Hydroxydodecanoyl-[acp] ⇌ H+ + NADPH + 3-oxododecanoyl-acp | cytosol | 2.3.1.86 | NODE_8_175682_177280 or NODE_1_1380870_1381604 | -
(3R)-3-Hydroxypalmitoyl-[acyl-carrier-protein] hydro-lyase | HMA ⇌ H2O + (2E)-Tetradecenoyl-[acp] | cytosol | 4.2.1.59, 4.2.1.58, 4.2.1.60, 4.2.1.61 | NODE_8_175682_177280 or NODE_2_903050_904432 | -
Tetradecanoyl-[acyl-carrier protein]:malonyl-CoA C-acyltransferase(decarboxylating, oxoacyl- and enoyl-reducing) | H+ + NADH + (2E)-Tetradecenoyl-[acp] → NAD + Myristoyl-ACP | cytosol | 2.3.1.86 | NODE_8_175682_177280 | -
Tetradecanoyl-[acyl-carrier protein]:malonyl-[acyl-carrier-protein] C-acyltransferase (decarboxylating) | H+ + Myristoyl-ACP + Malonyl-acyl-carrierprotein- → CO2 + 3-oxohexadecanoyl-acp + ACP | cytosol | 2.3.1.86 | NODE_8_175682_177280 or NODE_1_840636_839386 or NODE_10_102684_103895 or NODE_12_46972_45974 or NODE_4_289058_290056 | -
(3R)-3-Hydroxypalmitoyl-[acyl-carrier-protein]:NADP+ oxidoreductase | NADP + R-3-hydroxypalmitoyl-acyl-carrierprotein- ⇌ H+ + NADPH + 3-oxohexadecanoyl-acp | cytosol | 2.3.1.86 | NODE_8_175682_177280 or NODE_1_1380870_1381604 | -
(3R)-3-Hydroxybutanoyl-[acyl-carrier protein]:NADP+ oxidoreductase | NADP + (R)-3-Hydroxybutanoyl-[acyl-carrier protein] ⇌ H+ + NADPH + Acetoacetyl-ACP | cytosol | 2.3.1.86 | NODE_8_175682_177280 or NODE_1_1380870_1381604 | -
acyl-[acyl-carrier-protein]:NAD+ oxidoreductase | H+ + NADH + trans-2,3-Dehydroacyl-[acyl-carrier protein] → NAD + Acyl-[acyl-carrier protein] | cytosol | 1.3.1.9 | - | -
(3R)-3-Hydroxypalmitoyl-[acyl-carrier protein] hydro-lyase | R-3-hydroxypalmitoyl-acyl-carrierprotein- ⇌ H2O + 2-Hexadecenoyl-[acyl-carrier protein] | cytosol | 4.2.1.59, 4.2.1.58, 4.2.1.60, 4.2.1.61 | NODE_2_903050_904432 | -
rxn07579 | H+ + NADH + (2E)-Octadecenoyl-[acp] → NAD + Stearoyl-[acyl-carrier protein] | cytosol | 1.3.1.9 | - | -
3-oxoacyl-[acyl-carrier-protein] synthase (n-C12:1) | H+ + Malonyl-acyl-carrierprotein- + cis-dec-3-enoyl-[acyl-carrier protein] → CO2 + ACP + 3-oxo-cis-dodec-5-enoyl-[acyl-carrier protein] | cytosol | 2.3.1.179, 2.3.1.41 | NODE_1_840636_839386 or NODE_10_102684_103895 | -
3-oxoacyl-[acyl-carrier-protein] reductase (n-C12:1) | H+ + NADPH + 3-oxo-cis-dodec-5-enoyl-[acyl-carrier protein] ⇌ NADP + (R)-3-hydroxy-cis-dodec-5-enoyl-[acyl-carrier protein] | cytosol | 1.1.1.100 | NODE_1_1380870_1381604 | -
3-hydroxyacyl-[acyl-carrier-protein] dehydratase (n-C12:1) | (R)-3-hydroxy-cis-dodec-5-enoyl-[acyl-carrier protein] → H2O + trans-3-cis-5-dodecenoyl-[acyl-carrier protein] | cytosol | 4.2.1.59, 4.2.1.58, 4.2.1.60, 4.2.1.61 | NODE_2_903050_904432 | -
enoyl-[acyl-carrier-protein] reductase (NADH) (n-C12:1) | H+ + NADH + trans-3-cis-5-dodecenoyl-[acyl-carrier protein] ⇌ NAD + cis-dodec-5-enoyl-[acyl-carrier protein] | cytosol | 1.3.1.9 | - | -
3-oxoacyl-[acyl-carrier-protein] synthase (n-C14:1) | H+ + Malonyl-acyl-carrierprotein- + cis-dodec-5-enoyl-[acyl-carrier protein] → CO2 + ACP + 3-oxo-cis-myristol-7-eoyl-[acyl-carrier protein] | cytosol | 2.3.1.179, 2.3.1.41 | NODE_1_840636_839386 or NODE_10_102684_103895 | -
3-oxoacyl-[acyl-carrier-protein] reductase (n-C14:1) | H+ + NADPH + 3-oxo-cis-myristol-7-eoyl-[acyl-carrier protein] ⇌ NADP + (R)-3-hydroxy-cis-myristol-7-eoyl-[acyl-carrier protein] | cytosol | 1.1.1.100 | NODE_1_1380870_1381604 | -
3-hydroxyacyl-[acyl-carrier-protein] dehydratase (n-C14:1) | (R)-3-hydroxy-cis-myristol-7-eoyl-[acyl-carrier protein] → H2O + trans-3-cis-7-myristoleoyl-[acyl-carrier protein] | cytosol | 4.2.1.59, 4.2.1.58, 4.2.1.60, 4.2.1.61 | NODE_2_903050_904432 | -
enoyl-[acyl-carrier-protein] reductase (NADH) (n-C14:1) | H+ + NADH + trans-3-cis-7-myristoleoyl-[acyl-carrier protein] ⇌ NAD + Tetradecenoyl-ACP | cytosol | 1.3.1.9 | - | -
3-oxoacyl-[acyl-carrier-protein] synthase (n-C16:1) | H+ + Malonyl-acyl-carrierprotein- + Tetradecenoyl-ACP → CO2 + ACP + 3-oxo-cis-palm-9-eoyl-[acyl-carrier protein] | cytosol | 2.3.1.179, 2.3.1.41 | NODE_1_840636_839386 or NODE_10_102684_103895 | -
3-oxoacyl-[acyl-carrier-protein] reductase (n-C16:1) | H+ + NADPH + 3-oxo-cis-palm-9-eoyl-[acyl-carrier protein] ⇌ NADP + (R)-3-hydroxy-cis-palm-9-eoyl-[acyl-carrier protein] | cytosol | 1.1.1.100 | NODE_1_1380870_1381604 | -
3-hydroxyacyl-[acyl-carrier-protein] dehydratase (n-C16:1) | (R)-3-hydroxy-cis-palm-9-eoyl-[acyl-carrier protein] → H2O + trans-3-cis-9-palmitoleoyl-[acyl-carrier protein] | cytosol | 4.2.1.59, 4.2.1.58, 4.2.1.60, 4.2.1.61 | NODE_2_903050_904432 | -
enoyl-[acyl-carrier-protein] reductase (NADH) (n-C16:1) | H+ + NADH + trans-3-cis-9-palmitoleoyl-[acyl-carrier protein] ⇌ NAD + Hexadecenoyl-ACP | cytosol | 1.3.1.9 | - | -
3-oxoacyl-[acyl-carrier-protein] synthase (n-C18:1) | H+ + Malonyl-acyl-carrierprotein- + Hexadecenoyl-ACP → CO2 + ACP + 3-oxo-cis-vacc-11-enoyl-[acyl-carrier protein] | cytosol | 2.3.1.179, 2.3.1.41 | NODE_1_840636_839386 or NODE_10_102684_103895 | -
3-oxoacyl-[acyl-carrier-protein] reductase (n-C18:1) | H+ + NADPH + 3-oxo-cis-vacc-11-enoyl-[acyl-carrier protein] ⇌ NADP + (R)-3-hydroxy-cis-vacc-11-enoyl-[acyl-carrier protein] | cytosol | 1.1.1.100 | NODE_1_1380870_1381604 | -
3-hydroxyacyl-[acyl-carrier-protein] dehydratase (n-C18:1) | (R)-3-hydroxy-cis-vacc-11-enoyl-[acyl-carrier protein] → H2O + trans-3-cis-11-vacceoyl-[acyl-carrier protein] | cytosol | 4.2.1.59, 4.2.1.58, 4.2.1.60, 4.2.1.61 | NODE_2_903050_904432 | -
enoyl-[acyl-carrier-protein] reductase (NADH) (n-C18:1) | H+ + NADH + trans-3-cis-11-vacceoyl-[acyl-carrier protein] ⇌ NAD + Octadecenoyl-ACP | cytosol | 1.3.1.9 | - | -
b-ketoacyl synthetase (Iso-C14:0) | 12 H+ + 8 NADPH + 4 Malonyl-acyl-carrierprotein- + Iso-C6:0 ACP → 4 CO2 + 4 H2O + 8 NADP + 4 ACP + Iso-C14:0 ACP | cytosol | 2.3.1.179, 2.3.1.41 | NODE_1_840636_839386 or NODE_10_102684_103895 | -
b-ketoacyl synthetase (Iso-C15:0) | 12 H+ + 8 NADPH + 4 Malonyl-acyl-carrierprotein- + Iso-C7:0 ACP → 4 CO2 + 4 H2O + 8 NADP + 4 ACP + iso-C15:0 ACP | cytosol | 2.3.1.179, 2.3.1.41 | NODE_1_840636_839386 or NODE_10_102684_103895 | -
b-ketoacyl synthetase (C15:0) | 15 H+ + 10 NADPH + 5 Malonyl-acyl-carrierprotein- + Fatty Acid (n-C5:0 ACP) → 5 CO2 + 5 H2O + 10 NADP + 5 ACP + pentadecanoyl-ACP (n-C15:0ACP) | cytosol | 2.3.1.179, 2.3.1.41 | NODE_1_840636_839386 or NODE_10_102684_103895 | -
b-ketoacyl synthetase (Iso-C16:0) | 15 H+ + 10 NADPH + 5 Malonyl-acyl-carrierprotein- + Iso-C6:0 ACP → 5 CO2 + 5 H2O + 10 NADP + 5 ACP + Iso-C16:0 ACP | cytosol | 2.3.1.179, 2.3.1.41 | NODE_1_840636_839386 or NODE_10_102684_103895 | -
b-ketoacyl synthetase (C17:0) | 18 H+ + 12 NADPH + 6 Malonyl-acyl-carrierprotein- + Fatty Acid (n-C5:0 ACP) → 6 CO2 + 6 H2O + 12 NADP + 6 ACP + heptadecanoyl-ACP (n-C17:0ACP) | cytosol | 2.3.1.179, 2.3.1.41 | NODE_1_840636_839386 or NODE_10_102684_103895 | -
MALONYL-ACPDECARBOX-RXN | H+ + Malonyl-acyl-carrierprotein- → CO2 + Acetyl-ACP | cytosol | 2.3.1.179, 2.3.1.41 | NODE_1_840636_839386 or NODE_10_102684_103895 | -
Acyl-[acyl-carrier-protein]:malonyl-[acyl-carrier-protein] C-acyltransferase (decarboxylating) | H+ + Malonyl-acyl-carrierprotein- + Acetyl-ACP → CO2 + Acetoacetyl-ACP + ACP | cytosol | 2.3.1.86 | NODE_8_175682_177280 or NODE_1_840636_839386 or NODE_10_102684_103895 or NODE_12_46972_45974 or NODE_4_289058_290056 | -

Genes: NODE_8_175682_177280, NODE_2_903050_904432, NODE_1_1380870_1381604, NODE_1_840636_839386, NODE_10_102684_103895, NODE_12_46972_45974, NODE_4_289058_290056

Subsystem: oleate biosynthesis IV (anaerobic)